Ascorbate and aldarate metabolism in Pseudomonas mucidolens
Subsystem of 46679.0 (lanl/friendlyNets), a genome-scale metabolic model of Pseudomonas mucidolens. It holds 6 reactions and 5 genes.
The model file names no subsystems; reactions are grouped by the subsystem or pathway that their identifiers have in BiGG, VMH, KEGG or MetaCyc, so a group may be only a fragment of its pathway.

- L-Arabinono-1,4-lactone + H2O -> L-Arabinonate + H+ in the cytosol. L-Arabinono-1,4-lactone lactonohydrolase (EC 3.1.1.15), encoded by SDU96548.1.
- L-Arabinonate -> 2-Dehydro-3-deoxy-L-pentonate + H2O in the cytosol. L-Arabinonate hydro-lyase (EC 4.2.1.25), encoded by SDU96575.1.
- D-Mucic acid -> 5-Dehydro-4-deoxy-D-glucarate + H2O in the cytosol. galactarate hydro-lyase (5-dehydro-4-deoxy-D-glucarate-forming) (EC 4.2.1.42), encoded by SDU82243.1.
- H+ + 5-Dehydro-4-deoxy-D-glucarate -> H2O + CO2 + 2,5-Dioxopentanoate in the cytosol. 5-Dehydro-4-deoxy-D-glucarate hydro-lyase (decarboxylating) (EC 4.2.1.41), encoded by SDU82219.1.
- D-Glucarate -> 2-Dehydro-3-deoxy-D-glucarate + H2O in the cytosol. D-glucarate hydro-lyase (EC 4.2.1.40), encoded by SDU93481.1.
- D-Glucarate -> H2O + 5-Dehydro-4-deoxy-D-glucarate in the cytosol. D-Glucarate hydro-lyase (EC 4.2.1.40), encoded by SDU93481.1.

Genes: SDU96548.1, SDU82243.1, SDU82219.1, SDU96575.1, SDU93481.1